One subsystem of C_beijerinckii_791 (DriesClose/Validation-PaRMMoSaHN), a genome-scale metabolic model of an organism or community that the file does not name: 3 reactions and 1 gene.

- ATP + Pyridoxal → H+ + ADP + Pyridoxal phosphate in the cytosol. ATP:pyridoxal 5'-phosphotransferase (EC 2.7.1.35), encoded by HFBJIN_22870.
- ATP + Pyridoxol → H+ + ADP + Pyridoxine phosphate in the cytosol. ATP:pyridoxine 5'-phosphotransferase (EC 2.7.1.35), encoded by HFBJIN_22870.
- ATP + PM → H+ + ADP + Pyridoxamine phosphate in the cytosol. ATP:pyridoxal 5'-phosphotransferase (EC 2.7.1.35), encoded by HFBJIN_22870.

Subsystem: pyridoxal 5'-phosphate salvage II (plants)